Transport reactions in Homo sapiens (part 10 of 21)
Subsystem of blankName (saracardoso/Metabolic_Models), a genome-scale metabolic model of Homo sapiens. It holds 4034 reactions and 586 genes.

reaction | equation | compartment | EC | gene rule | PMID
MAR00330 | lignocerate [extracellular] -> lignocerate [cytosol] | several | - | SLC27A6 or FABP3 or SLC27A1 or CD36 or SLC27A3 or FABP2 or FABP1 or FABP7 or FABP5 or SLC27A4 or FABP6 or FABP4 or FABP12 or FABP9 | 12856180, 12883891, 11023036, 1554704, 18021224, 4553030, 793184, 8725559, 8781017, 12739169 Closed in the default model.
MAR00335 | ATP [cytosol] + H2O [cytosol] + lignocerate [cytosol] -> ADP [cytosol] + H+ [cytosol] + lignocerate [extracellular] + Pi [cytosol] | several | - | ABCA1 | 16858612
MAR08946 | lignocerate [extracellular] + Na+ [extracellular] -> lignocerate [cytosol] + Na+ [cytosol] | several | 6.2.1.- | SLC27A6 or SLC27A1 or SLC27A3 or SLC27A4 | -
MAR09894: Lignocerate Transport by FATP | ATP [cytosol] + CoA [cytosol] + lignocerate [extracellular] -> AMP [cytosol] + PPi [cytosol] + tetracosanoyl-CoA [cytosol] | several | - | SLC27A1 or SLC27A2 | -
MAR03019 | tetracosanoyl-CoA [cytosol] <-> tetracosanoyl-CoA [peroxisome] | several | - | ABCD1 | -
MAR06596: Transport of Lignocericyl Coenzyme A from Cytosol to Peroxisome. | ATP [cytosol] + H2O [cytosol] + tetracosanoyl-CoA [cytosol] -> ADP [cytosol] + H+ [cytosol] + Pi [cytosol] + tetracosanoyl-CoA [peroxisome] | several | - | ABCD1 and ABCD2 | 17039367, 11248239, 18854420
MAR00396 | linoleate [extracellular] -> linoleate [cytosol] | several | - | SLC27A6 or FABP3 or SLC27A1 or CD36 or SLC27A3 or FABP2 or FABP1 or FABP7 or FABP5 or SLC27A4 or FABP6 or FABP4 or FABP12 or FABP9 | 12883891, 12856180, 11023036, 1554704, 18021224, 4553030, 793184, 8725559, 8781017, 12739169 Closed in the default model.
MAR00399 | ATP [cytosol] + H2O [cytosol] + linoleate [cytosol] -> ADP [cytosol] + H+ [cytosol] + linoleate [extracellular] + Pi [cytosol] | several | - | ABCA1 | 16858612
MAR07152: Uptake of Linoleic Acid | ATP [cytosol] + CoA [cytosol] + linoleate [extracellular] -> AMP [cytosol] + linoleoyl-CoA [cytosol] + PPi [cytosol] | several | - | SLC27A4 | 10518211, 20086080, 12856180, 26635907
MAR03013 | ATP [cytosol] + H2O [cytosol] + linoleoyl-CoA [cytosol] -> ADP [cytosol] + H+ [cytosol] + linoleoyl-CoA [peroxisome] + Pi [cytosol] | several | - | IDH3G or PDZD4 or ABCD1 or SLC6A8 or PNCK or DUSP9 or SSR4 or SRPK3 or BCAP31 or PLXNB3 or L1CAM | 18619829
MAR02331: Transport Reaction | linoleoyl-CoA [cytosol] -> linoleoyl-CoA [endoplasmic reticulum] | several | 2.3.1.15 | - | 17466261 Closed in the default model.
MAR00236 | margaric acid [extracellular] -> margaric acid [cytosol] | several | - | SLC27A6 or FABP3 or SLC27A1 or CD36 or SLC27A3 or FABP2 or FABP1 or FABP7 or FABP5 or SLC27A4 or FABP6 or FABP4 or FABP12 or FABP9 | -
MAR00239 | ATP [cytosol] + H2O [cytosol] + margaric acid [cytosol] -> ADP [cytosol] + H+ [cytosol] + margaric acid [extracellular] + Pi [cytosol] | several | - | ABCA1 | -
MAR00304 | mead acid [extracellular] -> mead acid [cytosol] | several | - | SLC27A6 or FABP3 or SLC27A1 or CD36 or SLC27A3 or FABP2 or FABP1 or FABP7 or FABP5 or SLC27A4 or FABP6 or FABP4 or FABP12 or FABP9 | -
MAR00307 | ATP [cytosol] + H2O [cytosol] + mead acid [cytosol] -> ADP [cytosol] + H+ [cytosol] + mead acid [extracellular] + Pi [cytosol] | several | - | ABCA1 | -
MAR00195 | myristic acid [extracellular] -> myristic acid [cytosol] | several | - | SLC27A6 or FABP3 or SLC27A1 or CD36 or SLC27A3 or FABP2 or FABP1 or FABP7 or FABP5 or SLC27A4 or FABP6 or FABP4 or FABP12 or FABP9 | 12856180, 12883891, 11023036, 1554704, 18021224, 4553030, 793184, 8725559, 8781017, 12739169 Closed in the default model.
MAR00198 | ATP [cytosol] + H2O [cytosol] + myristic acid [cytosol] -> ADP [cytosol] + H+ [cytosol] + myristic acid [extracellular] + Pi [cytosol] | several | - | ABCA1 | 16858612
MAR08996: Uptake of Hexadecanoate | ATP [cytosol] + CoA [cytosol] + myristic acid [extracellular] -> AMP [cytosol] + myristoyl-CoA [cytosol] + PPi [cytosol] | several | - | - | 10518211, 20086080, 12856180, 26635907 Closed in the default model.
MAR00017 | SMCFA-blood-pool -> 0.125 butyrate + 0.125 decanoic acid + 0.125 heptylic acid + 0.125 hexanoic acid + 0.125 nonanoic acid + 0.125 octanoic acid + 0.125 undecylic acid + 0.125 valeric acid | extracellular | - | - | - Closed in the default model.
MAR00179 | decanoic acid [extracellular] -> decanoic acid [cytosol] | several | - | SLC27A6 or FABP3 or SLC27A1 or CD36 or SLC27A3 or FABP2 or FABP1 or FABP7 or FABP5 or SLC27A4 or FABP6 or FABP4 or FABP12 or FABP9 | 12856180, 12883891, 11023036, 1554704, 18021224, 4553030, 793184, 8725559, 8781017, 12739169 Closed in the default model.
MAR02386: ATP-Binding Cassette (ABC) Tcdb:3.A.1.211.1 | ATP [cytosol] + decanoic acid [cytosol] + H2O [cytosol] -> ADP [cytosol] + decanoic acid [extracellular] + H+ [cytosol] + Pi [cytosol] | several | 1.3.1.27 | ABCA1 | 16858612
MAR00170 | heptylic acid [extracellular] -> heptylic acid [cytosol] | several | - | SLC27A6 or FABP3 or SLC27A1 or CD36 or SLC27A3 or FABP2 or FABP1 or FABP7 or FABP5 or SLC27A4 or FABP6 or FABP4 or FABP12 or FABP9 | - Closed in the default model.
MAR00167 | hexanoic acid [extracellular] <-> hexanoic acid [cytosol] | several | - | SLC27A6 or FABP3 or SLC27A1 or CD36 or SLC27A3 or FABP2 or FABP1 or FABP7 or FABP5 or SLC27A4 or FABP6 or FABP4 or FABP12 or FABP9 | -
MAR00176 | nonanoic acid [extracellular] <-> nonanoic acid [cytosol] | several | - | SLC27A6 or FABP3 or SLC27A1 or CD36 or SLC27A3 or FABP2 or FABP1 or FABP7 or FABP5 or SLC27A4 or FABP6 or FABP4 or FABP12 or FABP9 | -
MAR00173 | octanoic acid [extracellular] <-> octanoic acid [cytosol] | several | - | SLC27A6 or FABP3 or SLC27A1 or CD36 or SLC27A3 or FABP2 or FABP1 or FABP7 or FABP5 or SLC27A4 or FABP6 or FABP4 or FABP12 or FABP9 | -
MAR00183 | undecylic acid [extracellular] -> undecylic acid [cytosol] | several | - | SLC27A6 or FABP3 or SLC27A1 or CD36 or SLC27A3 or FABP2 or FABP1 or FABP7 or FABP5 or SLC27A4 or FABP6 or FABP4 or FABP12 or FABP9 | - Closed in the default model.
MAR00164 | valeric acid [extracellular] <-> valeric acid [cytosol] | several | - | SLC27A6 or FABP3 or SLC27A1 or CD36 or SLC27A3 or FABP2 or FABP1 or FABP7 or FABP5 or SLC27A4 or FABP6 or FABP4 or FABP12 or FABP9 | -
MAR00440 | phytanic acid [extracellular] -> phytanic acid [cytosol] | several | - | - | -
MAR03478 | phytanic acid [cytosol] -> phytanic acid [peroxisome] | several | - | - | -
MAR00470 | ATP [cytosol] + bile-PC pool [cytosol] + H2O [cytosol] -> ADP [cytosol] + bile-PC pool [extracellular] + H+ [cytosol] + Pi [cytosol] | several | - | ABCB4 | 12663868, 16622704, 17404808
MAR00770 | glucosylceramide pool [cytosol] <-> glucosylceramide pool [extracellular] | several | - | GLTP | -
MAR12055: Endocytosis of Glucosylceramide | ATP [Golgi apparatus] + glucosylceramide pool [extracellular] + H2O [Golgi apparatus] -> ADP [Golgi apparatus] + glucosylceramide pool [Golgi apparatus] + H+ [Golgi apparatus] + Pi [Golgi apparatus] | several | - | - | - Closed in the default model.
MAR08146 | glucosylceramide pool [cytosol] <-> glucosylceramide pool [Golgi apparatus] | several | - | CERT1 | -
MAR12054: Vesicle Transport of Glucosylceramide from Golgi to Extracellular | glucosylceramide pool [Golgi apparatus] -> glucosylceramide pool [extracellular] | several | - | - | -
MAR12056: Endocytosis of Glucosylceramide | ATP [lysosome] + glucosylceramide pool [extracellular] + H2O [lysosome] -> ADP [lysosome] + glucosylceramide pool [lysosome] + H+ [lysosome] + Pi [lysosome] | several | - | - | - Closed in the default model.
MAR00769 | glucosylceramide pool [cytosol] <-> glucosylceramide pool [lysosome] | several | - | - | -
MAR00782 | sphingosine-1-phosphate [cytosol] -> sphingosine-1-phosphate [extracellular] | several | - | - | - Closed in the default model.
MAR03858 | D-lactate [extracellular] + H+ [extracellular] -> D-lactate [cytosol] + H+ [cytosol] | several | - | SLC16A8 or SLC16A6 or SLC16A7 or SLC16A3 or SLC16A1 or SLC16A4 or SLC16A5 | -
MAR08513 | D-lactate [cytosol] + H+ [cytosol] <-> D-lactate [mitochondria] + H+ [mitochondria] | several | - | SLC16A1 | -
MAR03959 | O2- [cytosol] -> O2- [extracellular] | several | - | - | - Closed in the default model.
MAR03964 | ATP + H2O -> ADP + H+ + Pi | cytosol | - | - | - Closed in the default model.
MAR04062 | pyridoxal [cytosol] <-> pyridoxal [extracellular] | several | - | - | 14977409, 4469603
MAR04063 | pyridoxal-phosphate [cytosol] <-> pyridoxal-phosphate [extracellular] | several | - | - | 14977409
MAR04249 | xanthurenate [cytosol] <-> xanthurenate [extracellular] | several | - | - | 18124509, 6027578
MAR04432 | methylimidazoleacetic acid [cytosol] <-> methylimidazoleacetic acid [extracellular] | several | - | - | -
MAR04847 | adenine [cytosol] -> adenine [extracellular] | several | - | SLC29A2 | 12838422, 168203, 3728675, 8438778, 12006583, 14747464, 16595656, 17187757, 17279066, 6778226, 7479738, 7419607, 1260500 Closed in the default model.
MAR04848 | hypoxanthine [cytosol] <-> hypoxanthine [extracellular] | several | - | SLC29A2 | 12838422, 168203, 3728675, 8438778, 12006583, 14747464, 16595656, 17187757, 17279066, 6778226, 7479738, 7419607, 1260500
MAR04873 | NH3 [cytosol] -> NH3 [extracellular] | several | - | RHAG | 3888072 Closed in the default model.
MAR04882 | uracil [cytosol] <-> uracil [extracellular] | several | - | SLC29A2 | 12838422, 168203, 3728675, 8438778, 12006583, 14747464, 16595656, 17187757, 17279066, 6778226, 7479738, 7419607, 1260500
MAR04885 | H2O [cytosol] -> H2O [extracellular] | several | - | AQP6 or SLC5A1 or AQP8 or AQP10 or AQP5 or AQP7 or AQP3 or AQP2 or AQP4 or AQP1 or AQP7B | 3888072, 4684694 Closed in the default model.
MAR04896 | O2 [cytosol] <-> O2 [extracellular] | several | - | - | -
MAR04910 | 3 Na+ [extracellular] + Pi [extracellular] -> 3 Na+ [cytosol] + Pi [cytosol] | several | - | SLC17A2 or SLC17A3 or SLC17A1 or SLC34A1 or SLC17A4 or SLC34A2 | 12750889, 12759754, 12806205, 12811560 Closed in the default model.
MAR04911 | 3 Na+ [extracellular] + 2 Pi [extracellular] -> 3 Na+ [cytosol] + 2 Pi [cytosol] | several | - | SLC20A1 or SLC20A2 | -
MAR04912 | 2 Na+ [extracellular] + Pi [extracellular] -> 2 Na+ [cytosol] + Pi [cytosol] | several | - | SLC20A1 or SLC20A2 or SLC34A3 | -
MAR04919 | CO2 [cytosol] <-> CO2 [extracellular] | several | - | - | 3888072, 911815
MAR04938 | 3 Na+ [extracellular] + succinate [extracellular] -> 3 Na+ [cytosol] + succinate [cytosol] | several | - | SLC13A3 | 12739168, 12915942 Closed in the default model.
MAR04939 | 2 Na+ [extracellular] + succinate [extracellular] -> 2 Na+ [cytosol] + succinate [cytosol] | several | - | SLC13A2 | - Closed in the default model.
MAR04947 | UTP [cytosol] <-> UTP [extracellular] | several | - | - | 179827, 9305892
MAR04948 | acetaldehyde [cytosol] <-> acetaldehyde [extracellular] | several | - | - | -
MAR04949 | urea [cytosol] <-> urea [extracellular] | several | - | AQP9 or SLC14A2 or SLC14A1 | 10505683, 10747366, 11546670, 12571750, 12856182, 8514890, 9124577
MAR04969 | nicotinamide [cytosol] <-> nicotinamide [extracellular] | several | - | - | 17928533
MAR04980 | thymine [cytosol] -> thymine [extracellular] | several | - | SLC29A2 | 12838422, 168203, 3728675, 8438778, 12006583, 14747464, 16595656, 17187757, 17279066, 6778226, 7479738, 7419607, 1260500 Closed in the default model.
MAR04985 | guanine [cytosol] -> guanine [extracellular] | several | - | SLC29A2 | 12838422, 168203, 3728675, 8438778, 12006583, 14747464, 16595656, 17187757, 17279066, 6778226, 7479738, 7419607, 1260500 Closed in the default model.
MAR04990 | H2S [cytosol] <-> H2S [extracellular] | several | - | - | -
MAR04993 | pyridoxine [cytosol] <-> pyridoxine [extracellular] | several | - | - | 14977409
MAR04994 | spermidine [cytosol] <-> spermidine [extracellular] | several | - | SLC22A1 | 1526979
MAR04996 | glucosamine [extracellular] -> glucosamine [cytosol] | several | - | SLC2A1 or SLC2A2 or SLC2A4 | 12750891
MAR05000 | ethanol [cytosol] <-> ethanol [extracellular] | several | - | - | -
MAR05002 | ribitol [cytosol] <-> ribitol [extracellular] | several | - | - | 15234337
MAR05005 | bilirubin [extracellular] + Na+ [extracellular] -> bilirubin [cytosol] + Na+ [cytosol] | several | - | CP | 11023036, 1554704, 18021224, 4553030, 8725559 Closed in the default model.
MAR05009 | NO [cytosol] <-> NO [extracellular] | several | - | - | -
MAR05010 | pyridoxamine [cytosol] <-> pyridoxamine [extracellular] | several | - | - | 14977409
MAR05011 | methylglyoxal [cytosol] <-> methylglyoxal [extracellular] | several | - | - | -
MAR05020 | D-3-amino-isobutanoate [cytosol] -> D-3-amino-isobutanoate [extracellular] | several | - | - | -
MAR05023 | NH4+ [cytosol] -> NH4+ [extracellular] | several | - | RHAG | - Closed in the default model.
MAR05198 | albumin [cytosol] -> albumin [extracellular] | several | - | - | 15843442, 2396980, 3578517, 9160046 Closed in the default model.
MAR05197 | albumin [extracellular] -> albumin [lysosome] | several | - | - | 15843442, 2396980, 3578517, 9160046 Closed in the default model.
MAR05200 | antichymotrypsin [cytosol] -> antichymotrypsin [extracellular] | several | - | - | - Closed in the default model.
MAR05199 | antichymotrypsin [extracellular] -> antichymotrypsin [lysosome] | several | - | - | - Closed in the default model.
MAR05202 | antitrypsin [cytosol] <-> antitrypsin [extracellular] | several | - | - | 12023832, 15843442, 2396980, 3578517, 7544533, 9160046
MAR05201 | antitrypsin [extracellular] -> antitrypsin [lysosome] | several | - | - | 12023832, 15843442, 2396980, 3578517, 7544533, 9160046 Closed in the default model.
MAR05206 | apoA1 [cytosol] <-> apoA1 [extracellular] | several | - | - | 15976321, 16680030
MAR05204 | apoA1 [extracellular] -> apoA1 [lysosome] | several | - | - | 12006608 Closed in the default model.
MAR05213 | fibrinogen [cytosol] -> fibrinogen [extracellular] | several | - | - | 10766195, 11460506, 18676163, 2695254 Closed in the default model.
MAR05212 | fibrinogen [extracellular] -> fibrinogen [lysosome] | several | - | - | 10766195, 11460506, 18676163, 2695254 Closed in the default model.
MAR05215 | haptoglobin [cytosol] -> haptoglobin [extracellular] | several | - | - | - Closed in the default model.
MAR05214 | haptoglobin [extracellular] -> haptoglobin [lysosome] | several | - | - | - Closed in the default model.
MAR05216 | plasminogen [cytosol] -> plasminogen [extracellular] | several | - | - | - Closed in the default model.
MAR05217 | plasminogen [extracellular] -> plasminogen [lysosome] | several | - | - | - Closed in the default model.
MAR05219 | prothrombin [cytosol] -> prothrombin [extracellular] | several | - | - | - Closed in the default model.
MAR05218 | prothrombin [extracellular] -> prothrombin [lysosome] | several | - | - | - Closed in the default model.
MAR05221 | MAM00186c [cytosol] <-> MAM00186s [extracellular] | several | - | - | -
MAR05220 | MAM00186s [extracellular] -> MAM00186l [lysosome] | several | - | - | - Closed in the default model.
MAR05231 | LPL [cytosol] -> LPL [extracellular] | several | - | - | - Closed in the default model.
MAR05232 | HDL remnant [extracellular] -> HDL remnant [lysosome] | several | - | - | - Closed in the default model.
MAR05236 | HDL [endoplasmic reticulum] -> HDL [extracellular] | several | - | - | - Closed in the default model.
MAR05237 | LDL remnant [extracellular] -> LDL remnant [lysosome] | several | - | - | -
MAR05240 | LDL [endoplasmic reticulum] -> LDL [extracellular] | several | - | - | - Closed in the default model.
MAR05246 | chylomicron remnant [extracellular] -> chylomicron remnant [lysosome] | several | - | LDLR | -
MAR05295 | ATP [cytosol] + H2O [cytosol] + K+ [extracellular] + Na+ [cytosol] -> ADP [cytosol] + H+ [cytosol] + K+ [cytosol] + Na+ [extracellular] + Pi [cytosol] | several | 3.6.3.9 | (ATP1B4 and FXYD2 and ATP1A1) or (ATP1A2 and ATP1B2 and FXYD2) or (ATP1A2 and ATP1B3 and FXYD2) or (ATP1B4 and ATP1A3 and FXYD2) or (ATP1A3 and FXYD2 and ATP1B1) or (ATP1A3 and ATP1B2 and FXYD2) or (ATP1B3 and ATP1A3 and FXYD2) or (ATP1B4 and ATP1A4 and FXYD2) or (ATP1A4 and FXYD2 and ATP1B1) or (ATP1B2 and ATP1A4 and FXYD2) or (ATP1B3 and ATP1A4 and FXYD2) or (FXYD2 and ATP1B1 and ATP1A1) or (ATP1B2 and FXYD2 and ATP1A1) or (ATP1B3 and FXYD2 and ATP1A1) or (ATP1A2 and ATP1B4 and FXYD2) or (ATP1A2 and FXYD2 and ATP1B1) | 2835623, 6258180
MAR05296 | methanol [cytosol] <-> methanol [extracellular] | several | - | - | -
MAR05303 | ATP [cytosol] <-> ATP [extracellular] | several | - | - | 10913128, 11147574, 11557556, 12269403, 14613890, 15210701, 15958381, 17124168, 179827, 18697206, 3031070, 3244197, 9305892
MAR05413 | H+ [extracellular] + Pi [extracellular] -> H+ [cytosol] + Pi [cytosol] | several | - | SLC20A1 or SLC20A2 | -
MAR05429 | ATP [cytosol] + H2O [cytosol] + 2 K+ [extracellular] + 3 Na+ [cytosol] -> ADP [cytosol] + H+ [cytosol] + 2 K+ [cytosol] + 3 Na+ [extracellular] + Pi [cytosol] | several | - | (ATP1B4 and FXYD2 and ATP1A1) or (ATP1A2 and ATP1B2 and FXYD2) or (ATP1A2 and ATP1B3 and FXYD2) or (ATP1B4 and ATP1A3 and FXYD2) or (ATP1A3 and FXYD2 and ATP1B1) or (ATP1A3 and ATP1B2 and FXYD2) or (ATP1B3 and ATP1A3 and FXYD2) or (ATP1B4 and ATP1A4 and FXYD2) or (ATP1A4 and FXYD2 and ATP1B1) or (ATP1B2 and ATP1A4 and FXYD2) or (ATP1B3 and ATP1A4 and FXYD2) or (FXYD2 and ATP1B1 and ATP1A1) or (ATP1B2 and FXYD2 and ATP1A1) or (ATP1B3 and FXYD2 and ATP1A1) or (ATP1A2 and ATP1B4 and FXYD2) or (ATP1A2 and FXYD2 and ATP1B1) | -
MAR05430 | H+ [cytosol] + Na+ [extracellular] -> H+ [extracellular] + Na+ [cytosol] | several | - | SLC9A3 or SLC9A1 or SLC9A2 or SLC9A5 or SLC9A4 or SLC9A9 | - Closed in the default model.
MAR05433 | K+ [cytosol] -> K+ [extracellular] | several | - | (ABCC8 and KCNJ8) or (ABCC9 and KCNJ8) or (ABCC8 and KCNJ11) or (ABCC9 and KCNJ11) | - Closed in the default model.
MAR05435 | 2 Na+ [extracellular] + taurolithocholate [extracellular] -> 2 Na+ [cytosol] + taurolithocholate [cytosol] | several | - | SLC10A1 or SLC10A2 | 11076396, 11819755, 17404808, 6384004 Closed in the default model.
MAR05436 | glycolithocholate [extracellular] + 2 Na+ [extracellular] -> glycolithocholate [cytosol] + 2 Na+ [cytosol] | several | - | SLC10A1 or SLC10A2 | 11076396, 11819755, 17404808, 6384004
MAR05437 | 2 Na+ [extracellular] + tauroursodeoxycholate [extracellular] -> 2 Na+ [cytosol] + tauroursodeoxycholate [cytosol] | several | - | SLC10A1 or SLC10A2 | 11076396, 11819755, 17404808, 6384004
MAR05438 | glycoursodeoxycholate [extracellular] + 2 Na+ [extracellular] -> glycoursodeoxycholate [cytosol] + 2 Na+ [cytosol] | several | - | SLC10A1 or SLC10A2 | 11076396, 11819755, 17404808, 6384004
MAR05440 | bilirubin [extracellular] -> bilirubin [cytosol] | several | - | - | 12883891, 12856180, 11023036, 1554704, 18021224, 4553030, 793184, 8725559, 8781017, 12739169 Closed in the default model.
MAR05993 | citrate [extracellular] + H+ [extracellular] -> citrate [cytosol] + H+ [cytosol] | several | - | - | - Closed in the default model.
MAR05994 | citrate [extracellular] + Na+ [extracellular] -> citrate [cytosol] + Na+ [cytosol] | several | - | SLC13A2 or SLC13A5 | - Closed in the default model.
MAR05995 | citrate [extracellular] + 2 Na+ [extracellular] -> citrate [cytosol] + 2 Na+ [cytosol] | several | - | SLC13A2 | - Closed in the default model.
MAR05996 | citrate [extracellular] + 3 Na+ [extracellular] -> citrate [cytosol] + 3 Na+ [cytosol] | several | - | SLC7A6 or SLC13A3 | 12739168, 12915942
MAR05997 | citrate [extracellular] + 4 Na+ [extracellular] -> citrate [cytosol] + 4 Na+ [cytosol] | several | - | SLC13A5 | 12915942 Closed in the default model.
MAR06057 | Na+ [extracellular] + Pi [extracellular] -> Na+ [cytosol] + Pi [cytosol] | several | - | SLC17A1 | 12811560 Closed in the default model.
MAR06247 | prostaglandin F2alpha [extracellular] -> prostaglandin F2alpha [cytosol] | several | - | SLC22A2 or SLC22A3 or SLCO2A1 or SLC22A1 | 12883891, 12856180, 11023036, 1554704, 18021224, 4553030, 793184, 8725559, 8781017, 12739169
MAR06252 | 20-hydroxy-arachidonate [cytosol] -> 20-hydroxy-arachidonate [extracellular] | several | - | - | 12883891, 12856180, 11023036, 1554704, 18021224, 4553030, 793184, 8725559, 8781017, 12739169 Closed in the default model.
MAR06266 | prostaglandin D2 [extracellular] -> prostaglandin D2 [cytosol] | several | - | SLCO2A1 | 12883891, 12856180, 11023036, 1554704, 18021224, 4553030, 793184, 8725559, 8781017, 12739169
MAR06406 | ATP [cytosol] + H2O [cytosol] + lipoic acid [extracellular] + 2 Na+ [extracellular] -> ADP [cytosol] + H+ [cytosol] + lipoic acid [cytosol] + 2 Na+ [cytosol] + Pi [cytosol] | several | - | SLC5A6 | 16415531
MAR06424 | alpha-tocotrienol [cytosol] <-> alpha-tocotrienol [extracellular] | several | - | - | -
MAR06439 | gamma-tocotrienol [extracellular] -> gamma-tocotrienol [cytosol] | several | - | - | -
MAR06440 | gamma-tocotrienol [cytosol] -> gamma-tocotrienol [endoplasmic reticulum] | several | - | - | - Closed in the default model.
MAR06462 | gamma-tocopherol [cytosol] <-> gamma-tocopherol [extracellular] | several | - | - | -
MAR06474 | alpha-tocopherol [cytosol] <-> alpha-tocopherol [extracellular] | several | - | NPC1L1 and SCARB1 | -
MAR06512 | FAD [cytosol] <-> FAD [extracellular] | several | - | MTREX or PHPT1 or MTMR1 or PLPP1 or TRNT1 or MTMR2 or SGPP1 or MTMR6 or PLPP2 or PLPP3 or SGPP2 | 14977409, 17466261
MAR06516 | hydrogen-cyanide [cytosol] <-> hydrogen-cyanide [extracellular] | several | - | - | -
MAR06628 | retinol [extracellular] -> retinol [cytosol] | several | - | (RBP1 and STRA6 and RBP4) or (RBP2 and STRA6 and RBP4) | -
MAR06629 | retinol [cytosol] <-> retinol [endoplasmic reticulum] | several | - | - | -
MAR07109 | benzo[a]pyrene [extracellular] -> benzo[a]pyrene [cytosol] | several | - | - | -
MAR07111 | naphthalene [extracellular] -> naphthalene [cytosol] | several | - | - | -
MAR07113 | aflatoxin B1 [extracellular] -> aflatoxin B1 [cytosol] | several | - | - | -
MAR07115 | trichloroethene [extracellular] -> trichloroethene [cytosol] | several | - | - | -
MAR07117 | bromobenzene [extracellular] -> bromobenzene [cytosol] | several | - | - | -
MAR07119 | 7,12-dimethylbenz[a]anthracene [extracellular] -> 7,12-dimethylbenz[a]anthracene [cytosol] | several | - | - | -
MAR07121 | 4-(n-nitrosomethylamino)-1-(3-pyridyl)-1-butanone [extracellular] -> 4-(n-nitrosomethylamino)-1-(3-pyridyl)-1-butanone [cytosol] | several | - | - | -
MAR07123 | 1-nitronaphthalene [extracellular] -> 1-nitronaphthalene [cytosol] | several | - | - | -
MAR07125 | 1,1-dichloroethylene [extracellular] -> 1,1-dichloroethylene [cytosol] | several | - | - | -
MAR07127 | 1,2-dibromoethane [extracellular] -> 1,2-dibromoethane [cytosol] | several | - | - | -
MAR07223 | heparan sulfate proteoglycan [Golgi apparatus] -> heparan sulfate proteoglycan [extracellular] | several | - | - | -
MAR07224 | heparan sulfate proteoglycan [extracellular] -> heparan sulfate proteoglycan [lysosome] | several | - | - | -
MAR07253 | xylitol [cytosol] <-> xylitol [extracellular] | several | - | - | -
MAR07372 | keratan sulfate I [Golgi apparatus] -> keratan sulfate I [extracellular] | several | - | - | -
MAR07374 | keratan sulfate I [extracellular] -> keratan sulfate I [lysosome] | several | - | - | -
MAR07453 | keratan sulfate II (core 2-linked) [Golgi apparatus] -> keratan sulfate II (core 2-linked) [extracellular] | several | - | - | -
MAR07454 | keratan sulfate II (core 2-linked) [extracellular] -> keratan sulfate II (core 2-linked) [lysosome] | several | - | - | -
MAR07482 | keratan sulfate II (core 4-linked) [Golgi apparatus] -> keratan sulfate II (core 4-linked) [extracellular] | several | - | - | -
MAR07483 | keratan sulfate II (core 4-linked) [extracellular] -> keratan sulfate II (core 4-linked) [lysosome] | several | - | - | -
MAR07499 | chondroitin sulfate A (GalNAc4S-GlcA) proteoglycan [Golgi apparatus] -> chondroitin sulfate A (GalNAc4S-GlcA) proteoglycan [extracellular] | several | - | SLC29A2 | - Closed in the default model.
MAR07500 | chondroitin sulfate A (GalNAc4S-GlcA) proteoglycan [extracellular] -> chondroitin sulfate A (GalNAc4S-GlcA) proteoglycan [lysosome] | several | - | - | -
MAR07511 | chondroitin sulfate B - dermatan sulfate (IdoA2S-GalNAc4S) proteoglycan [Golgi apparatus] -> chondroitin sulfate B - dermatan sulfate (IdoA2S-GalNAc4S) proteoglycan [extracellular] | several | - | - | - Closed in the default model.
MAR07512 | chondroitin sulfate B - dermatan sulfate (IdoA2S-GalNAc4S) proteoglycan [extracellular] -> chondroitin sulfate B - dermatan sulfate (IdoA2S-GalNAc4S) proteoglycan [lysosome] | several | - | - | -
MAR07523 | chondroitin sulfate C (GalNAc6S-GlcA) proteoglycan [Golgi apparatus] -> chondroitin sulfate C (GalNAc6S-GlcA) proteoglycan [extracellular] | several | - | - | - Closed in the default model.
MAR07524 | chondroitin sulfate C (GalNAc6S-GlcA) proteoglycan [extracellular] -> chondroitin sulfate C (GalNAc6S-GlcA) proteoglycan [lysosome] | several | - | - | -
MAR07539 | chondroitin sulfate D (GlcNAc6S-GlcA2S) proteoglycan [Golgi apparatus] -> chondroitin sulfate D (GlcNAc6S-GlcA2S) proteoglycan [extracellular] | several | - | - | - Closed in the default model.
MAR07540 | chondroitin sulfate D (GlcNAc6S-GlcA2S) proteoglycan [extracellular] -> chondroitin sulfate D (GlcNAc6S-GlcA2S) proteoglycan [lysosome] | several | - | - | -
MAR07555 | chondroitin sulfate E (GalNAc4,6diS-GlcA) proteoglycan [Golgi apparatus] -> chondroitin sulfate E (GalNAc4,6diS-GlcA) proteoglycan [extracellular] | several | - | - | -
MAR07556 | chondroitin sulfate E (GalNAc4,6diS-GlcA) proteoglycan [extracellular] -> chondroitin sulfate E (GalNAc4,6diS-GlcA) proteoglycan [lysosome] | several | - | - | -
MAR07579 | PA6 [Golgi apparatus] -> PA6 [extracellular] | several | - | - | - Closed in the default model.
MAR07581 | PA6 [extracellular] -> PA6 [lysosome] | several | - | - | -
MAR07583 | n2m2nmasn [Golgi apparatus] <-> n2m2nmasn [extracellular] | several | - | - | -
MAR07584 | n2m2nmasn [extracellular] -> n2m2nmasn [lysosome] | several | - | - | -
MAR07608 | 2-acetyl-1-alkyl-sn-glycero-3-phosphocholine [cytosol] <-> 2-acetyl-1-alkyl-sn-glycero-3-phosphocholine [extracellular] | several | - | - | -
MAR07609 | 1-organyl-2-lyso-sn-glycero-3-phosphocholine [cytosol] -> 1-organyl-2-lyso-sn-glycero-3-phosphocholine [extracellular] | several | - | - | - Closed in the default model.
MAR07634 | 3 5-hydroxy-L-tryptophan [cytosol] + 2 ATP [cytosol] + 2 H2O [cytosol] -> 3 5-hydroxy-L-tryptophan [extracellular] + 2 ADP [cytosol] + 2 H+ [cytosol] + 2 Pi [cytosol] | several | - | SLC18A1 or SLC18A2 | -
MAR07635 | 3 adrenaline [cytosol] + 2 ATP [cytosol] + 2 H2O [cytosol] -> 2 ADP [cytosol] + 3 adrenaline [extracellular] + 2 H+ [cytosol] + 2 Pi [cytosol] | several | - | SLC18A1 or SLC18A2 | - Closed in the default model.
MAR09192 | adrenaline [cytosol] <-> adrenaline [extracellular] | several | - | SLC22A2 or SLC29A4 or SLC22A1 | -
MAR07679 | 1-methylnicotinamide [cytosol] + ATP [cytosol] + H2O [cytosol] -> 1-methylnicotinamide [extracellular] + ADP [cytosol] + H+ [cytosol] + Pi [cytosol] | several | - | - | - Closed in the default model.
MAR09618 | 1-methylnicotinamide [cytosol] <-> 1-methylnicotinamide [extracellular] | several | - | SLC22A2 or SLC22A1 | -
MAR07680 | cys-gly [extracellular] + 2 H+ [extracellular] -> cys-gly [cytosol] + 2 H+ [cytosol] | several | - | SLC15A1 or SLC15A2 | - Closed in the default model.
MAR07690 | PNP [cytosol] -> PNP [extracellular] | several | - | - | - Closed in the default model.
MAR07691 | ATP [cytosol] + cAMP [cytosol] + H2O [cytosol] -> ADP [cytosol] + cAMP [extracellular] + H+ [cytosol] + Pi [cytosol] | several | - | ABCC5 or ABCC11 or ABCC4 | -
MAR07692 | ATP [cytosol] + cGMP [cytosol] + H2O [cytosol] -> ADP [cytosol] + cGMP [extracellular] + H+ [cytosol] + Pi [cytosol] | several | - | ABCC5 or ABCC11 or ABCC4 | -
MAR07735 | heme [cytosol] -> heme [extracellular] | several | - | SLC46A1 | 17129779 Closed in the default model.
MAR07774 | NAD+ [cytosol] -> NAD+ [extracellular] | several | - | - | -
MAR07781 | ADP [cytosol] -> ADP [extracellular] | several | - | - | - Closed in the default model.
MAR07787 | CTP [cytosol] -> CTP [extracellular] | several | - | - | -
MAR07798 | CO [cytosol] <-> CO [extracellular] | several | - | - | -
MAR07896 | ethanolamine [cytosol] <-> ethanolamine [extracellular] | several | - | - | -
MAR07898 | ITP [cytosol] <-> ITP [extracellular] | several | - | - | -
MAR07900 | dITP [cytosol] <-> dITP [extracellular] | several | - | - | -
MAR07903 | malonate [cytosol] -> malonate [extracellular] | several | - | - | - Closed in the default model.
MAR07904 | Na+ [extracellular] + selenate [extracellular] -> Na+ [cytosol] + selenate [cytosol] | several | - | SLC13A1 | -
MAR07905 | ADP-ribose [cytosol] <-> ADP-ribose [extracellular] | several | - | CD38 | -
MAR07906 | dihydroneopterin [cytosol] -> dihydroneopterin [extracellular] | several | - | - | - Closed in the default model.
MAR07961 | 6beta-hydroxytestosterone [cytosol] -> 6beta-hydroxytestosterone [extracellular] | several | - | - | - Closed in the default model.
MAR07964 | ATP [cytosol] + estrone-glucuronide [cytosol] + H2O [cytosol] -> ADP [cytosol] + estrone-glucuronide [extracellular] + H+ [cytosol] + Pi [cytosol] | several | - | ABCC3 | -
MAR07967 | androsterone-glucuronide [cytosol] + ATP [cytosol] + H2O [cytosol] -> ADP [cytosol] + androsterone-glucuronide [extracellular] + H+ [cytosol] + Pi [cytosol] | several | - | ABCC1 | -
MAR07975 | 5alpha-dihydrotestosterone-sulfate [cytosol] -> 5alpha-dihydrotestosterone-sulfate [extracellular] | several | - | - | - Closed in the default model.
MAR07979 | testosterone sulfate [cytosol] <-> testosterone sulfate [extracellular] | several | - | - | -
MAR07982 | ATP [cytosol] + etiocholan-3alpha-ol-17-one 3-glucuronide [cytosol] + H2O [cytosol] -> ADP [cytosol] + etiocholan-3alpha-ol-17-one 3-glucuronide [extracellular] + H+ [cytosol] + Pi [cytosol] | several | - | ABCC1 | -
MAR07986 | 16-glucuronide-estriol [cytosol] + ATP [cytosol] + H2O [cytosol] -> 16-glucuronide-estriol [extracellular] + ADP [cytosol] + H+ [cytosol] + Pi [cytosol] | several | - | ABCC1 | -
MAR07990 | 5alpha-dihydrotestosterone-glucuronide [cytosol] + ATP [cytosol] + H2O [cytosol] -> 5alpha-dihydrotestosterone-glucuronide [extracellular] + ADP [cytosol] + H+ [cytosol] + Pi [cytosol] | several | - | ABCC1 | -
MAR07994 | vitamin D2 [cytosol] <-> vitamin D2 [extracellular] | several | - | - | -
MAR07997 | 25-hydroxyvitamin D2 [cytosol] <-> 25-hydroxyvitamin D2 [extracellular] | several | - | - | -
MAR08010 | calcidiol [cytosol] <-> calcidiol [extracellular] | several | - | - | -
MAR08023 | [protein]-L-lysine [cytosol] <-> [protein]-L-lysine [extracellular] | several | - | - | -
MAR01597: Peptide (Lysine) Nuclear Transport via Diffusion | [protein]-L-lysine [extracellular] <-> [protein]-L-lysine [nucleus] | several | 3.1.4.17 | - | -
MAR08031 | debrisoquin [cytosol] <-> debrisoquin [extracellular] | several | - | SLC22A2 | -
MAR08033 | 4-hydroxy-debrisoquine [cytosol] <-> 4-hydroxy-debrisoquine [extracellular] | several | - | - | -
MAR08035 | 4-nitrocatechol [cytosol] -> 4-nitrocatechol [extracellular] | several | - | - | - Closed in the default model.
MAR08039 | coumarin [cytosol] -> coumarin [extracellular] | several | - | - | - Closed in the default model.
MAR08041 | umbelliferone [cytosol] -> umbelliferone [extracellular] | several | - | - | - Closed in the default model.
MAR08042 | antipyrine [cytosol] -> antipyrine [extracellular] | several | - | - | - Closed in the default model.
MAR08044 | edaravone [cytosol] -> edaravone [extracellular] | several | - | - | - Closed in the default model.
MAR08045 | omeprazole [cytosol] <-> omeprazole [extracellular] | several | - | - | -
MAR08047 | 5-hydroxy-omeprazole [cytosol] <-> 5-hydroxy-omeprazole [extracellular] | several | - | - | -
MAR08048 | paclitaxel [cytosol] -> paclitaxel [extracellular] | several | - | - | - Closed in the default model.
MAR08050 | 6-hydroxypaclitaxel [cytosol] -> 6-hydroxypaclitaxel [extracellular] | several | - | - | - Closed in the default model.
MAR08051 | tolbutamide [cytosol] -> tolbutamide [extracellular] | several | - | - | - Closed in the default model.
MAR08053 | 4-hydroxy-tolbutamide [cytosol] -> 4-hydroxy-tolbutamide [extracellular] | several | - | - | - Closed in the default model.
MAR08054 | nifedipine [cytosol] -> nifedipine [extracellular] | several | - | - | - Closed in the default model.
MAR08056 | hydroxy-nifedipine [cytosol] -> hydroxy-nifedipine [extracellular] | several | - | - | - Closed in the default model.
MAR08057 | ebastine [cytosol] -> ebastine [extracellular] | several | - | - | - Closed in the default model.
MAR08061 | hydroxylated-ebastine [cytosol] -> hydroxylated-ebastine [extracellular] | several | - | - | - Closed in the default model.
MAR08073 | deoxyribose [cytosol] -> deoxyribose [extracellular] | several | - | - | - Closed in the default model.
MAR08079 | 2-methylcitrate [cytosol] <-> 2-methylcitrate [extracellular] | several | - | - | -
MAR08080 | 3,4-dihydroxyphenylethyleneglycol [cytosol] <-> 3,4-dihydroxyphenylethyleneglycol [extracellular] | several | - | - | -
MAR08095 | norepinephrine sulfate [cytosol] -> norepinephrine sulfate [extracellular] | several | - | - | -
MAR08101 | 4-nitrophenyl-sulfate [cytosol] -> 4-nitrophenyl-sulfate [extracellular] | several | - | - | - Closed in the default model.
MAR08103 | 4-pyridoxate [cytosol] + ATP [cytosol] + H2O [cytosol] -> 4-pyridoxate [extracellular] + ADP [cytosol] + H+ [cytosol] + Pi [cytosol] | several | - | - | -
MAR08104 | 5-alpha-dihydrotestosterone [cytosol] <-> 5-alpha-dihydrotestosterone [extracellular] | several | - | - | -
MAR08154 | gal-glcnac-gal-globoside [cytosol] -> gal-glcnac-gal-globoside [extracellular] | several | - | - | - Closed in the default model.
MAR08158 | sialyl(1,3)-sialyl(2,6)-galactosylgloboside [cytosol] <-> sialyl(1,3)-sialyl(2,6)-galactosylgloboside [extracellular] | several | - | - | -
MAR08161 | sialyl(2,3)-sialyl(2,6)-galactosylgloboside [cytosol] <-> sialyl(2,3)-sialyl(2,6)-galactosylgloboside [extracellular] | several | - | - | -
MAR08164 | disialylgalactosylgloboside [cytosol] <-> disialylgalactosylgloboside [extracellular] | several | - | - | -
MAR08214 | digalactosylceramidesulfate [cytosol] <-> digalactosylceramidesulfate [extracellular] | several | - | - | -
MAR08223 | fucosyl-galactosylgloboside [cytosol] -> fucosyl-galactosylgloboside [extracellular] | several | - | - | - Closed in the default model.
MAR08225 | acetyl-CoA [cytosol] <-> acetyl-CoA [Golgi apparatus] | several | - | SLC33A1 | -
MAR08229 | 9-O-acetylated-GD3 [cytosol] <-> 9-O-acetylated-GD3 [extracellular] | several | - | - | -
MAR08231 | 9-O-acetylated-GT3 [cytosol] <-> 9-O-acetylated-GT3 [extracellular] | several | - | - | -
MAR08240 | sphinganine-1-phosphate [cytosol] <-> sphinganine-1-phosphate [extracellular] | several | - | - | -
MAR08247 | sphingosylphosphorylcholine [cytosol] -> sphingosylphosphorylcholine [extracellular] | several | - | - | - Closed in the default model.
MAR08253 | galgalgalthcrm heparan sulfate [cytosol] -> galgalgalthcrm heparan sulfate [extracellular] | several | - | - | - Closed in the default model.
MAR08266 | fucacgalfucgalacglcgalgluside heparan sulfate [cytosol] <-> fucacgalfucgalacglcgalgluside heparan sulfate [extracellular] | several | - | - | -
MAR08270 | fucgalfucgalacglcgalgluside heparan sulfate [cytosol] <-> fucgalfucgalacglcgalgluside heparan sulfate [extracellular] | several | - | - | -
MAR08273 | glycolipid [cytosol] -> glycolipid [extracellular] | several | - | - | - Closed in the default model.
MAR08283 | galfuc12gal14acglcgalgluside heparan sulfate [cytosol] <-> galfuc12gal14acglcgalgluside heparan sulfate [extracellular] | several | - | - | -
MAR08290 | type III A glycolipid [cytosol] <-> type III A glycolipid [extracellular] | several | - | - | -
MAR08297 | type IIIAb [cytosol] <-> type IIIAb [extracellular] | several | - | - | -
MAR08300 | galfucgalacglcgal14acglcgalgluside heparan sulfate [cytosol] -> galfucgalacglcgal14acglcgalgluside heparan sulfate [extracellular] | several | - | - | - Closed in the default model.
MAR08304 | galgalfucfucgalacglcgalacglcgal14acglcgalgluside heparan sulfate [cytosol] <-> galgalfucfucgalacglcgalacglcgal14acglcgalgluside heparan sulfate [extracellular] | several | - | - | -